One subsystem of Path2Models BMID000000141566, a genome-scale metabolic model of Mycobacterium tuberculosis RGTB327: 1 reaction and 1 gene.
The model assigns no subsystems; reactions are grouped by the KEGG pathway of their KEGG reaction, so a group may be only a fragment of its pathway. Arrows are two-way because the pipeline did not curate directions.

1. UDP-glucose:NAD+ 6-oxidoreductase, EC 1.1.1.22
   H2O + UDP-D-glucose(2-) + 2 NAD(+) <=> 3 H(+) + 2 NADH(2-) + UDP-alpha-D-glucuronate(3-)  (intracellular)
   Genes: MRGA327_02055

Subsystem: Ascorbate and aldarate metabolism